One subsystem of KBase model GCF_000144625.1, a genome-scale metabolic model of [Clostridium] saccharolyticum WM1: 18 reactions and 27 genes.
The model file names no subsystems; reactions are grouped by the subsystem or pathway that their identifiers have in BiGG, VMH, KEGG or MetaCyc, so a group may be only a fragment of its pathway.

- ATP + Oxaloacetate => ADP + CO2 + Phosphoenolpyruvate in the cytosol. ATP:oxaloacetate carboxy-lyase (transphosphorylating;phosphoenolpyruvate-forming) (EC 4.1.1.49), encoded by CLOSA_RS11105. KEGG R00341.
- ATP + Pyruvate <=> ADP + Phosphoenolpyruvate + H+ in the cytosol. ATP:pyruvate 2-O-phosphotransferase (EC 2.7.1.40), encoded by CLOSA_RS03510. KEGG R00200.
- 2-Phospho-D-glycerate <=> H2O + Phosphoenolpyruvate in the cytosol. 2-phospho-D-glycerate hydro-lyase (phosphoenolpyruvate-forming) (EC 4.2.1.11), encoded by CLOSA_RS11180 and CLOSA_RS12360. KEGG R00658.
- H2O + Salicin-6P => beta-D-Glucose 6-phosphate + Saligenin in the cytosol. Salicin 6-phosphate glucohydrolase (EC 3.2.1.86), encoded by CLOSA_RS00055 and CLOSA_RS06170 and CLOSA_RS02275 and CLOSA_RS18120 and CLOSA_RS02445 and CLOSA_RS10375. KEGG R05134.
- beta-D-Glucose 6-phosphate <=> D-fructose-6-phosphate in the cytosol. beta-D-Glucose 6-phosphate ketol-isomerase (EC 5.3.1.9), encoded by CLOSA_RS15110 and CLOSA_RS00335. KEGG R03321.
- ATP + beta-D-Glucose <=> ADP + H+ + beta-D-Glucose 6-phosphate in the cytosol. ATP:beta-D-glucose 6-phosphotransferase (EC 2.7.1.1, 2.7.1.2), encoded by CLOSA_RS00420. KEGG R01600.
- D-glucose-6-phosphate <=> beta-D-Glucose 6-phosphate in the cytosol. alpha-D-Glucose 6-phosphate ketol-isomerase (EC 5.1.3.15, 5.3.1.9), encoded by CLOSA_RS15110 and CLOSA_RS00335. KEGG R02739.
- NAD + Phosphate + Glyceraldehyde3-phosphate <=> NADH + H+ + 1,3-Bisphospho-D-glycerate in the cytosol. D-Glyceraldehyde-3-phosphate:NAD+ oxidoreductase(phosphorylating) (EC 1.2.1.12, 1.2.1.59), encoded by CLOSA_RS04295. KEGG R01061.
- ATP + 3-Phosphoglycerate <=> ADP + 1,3-Bisphospho-D-glycerate in the cytosol. ATP:3-phospho-D-glycerate 1-phosphotransferase (EC 2.7.2.3), encoded by CLOSA_RS04300. KEGG R01512.
- H2O + 1,3-Bisphospho-D-glycerate => Phosphate + H+ + 3-Phosphoglycerate in the cytosol. 3-Phospho-D-glyceroyl phosphate phosphohydrolase (EC 3.6.1.7), encoded by CLOSA_RS09450. KEGG R01515.
- 2-Phospho-D-glycerate <=> 3-Phosphoglycerate in the cytosol. 2-Phospho-D-glycerate 2,3-phosphomutase (EC 5.4.2.1, 5.4.2.11, 5.4.2.12), encoded by CLOSA_RS04310. KEGG R01518.
- NAD + L-Lactate <=> NADH + Pyruvate + H+ in the cytosol. (S)-Lactate:NAD+ oxidoreductase (EC 1.1.1.27), encoded by CLOSA_RS06660. KEGG R00703.
- Pyruvate + TPP + H+ => CO2 + 2-Hydroxyethyl-ThPP in the cytosol. pyruvate:thiamin diphosphate acetaldehydetransferase (decarboxylating) (EC 1.2.4.1, 2.2.1.6, 4.1.1.1), encoded by CLOSA_RS11145 and CLOSA_RS18400. KEGG R00014.
- Glyceraldehyde3-phosphate <=> Glycerone-phosphate in the cytosol. D-glyceraldehyde-3-phosphate aldose-ketose-isomerase (EC 5.3.1.1), encoded by CLOSA_RS04305. KEGG R01015.
- ADPglucose + glycogen(n-1) <=> ADP + Glycogen in the cytosol. glycogen synthase (ADPGlc) (EC 2.4.1.21), encoded by CLOSA_RS16170.
- H2O + Arbutin-6P => Quinol + beta-D-Glucose 6-phosphate in the cytosol. Arbutin 6-phosphate glucohydrolase (EC 3.2.1.86), encoded by CLOSA_RS00055 and CLOSA_RS06170 and CLOSA_RS02275 and CLOSA_RS18120 and CLOSA_RS02445 and CLOSA_RS10375. KEGG R05133.
- NAD + Ethanol <=> NADH + H+ + Acetaldehyde in the cytosol. Ethanol:NAD+ oxidoreductase (EC 1.1.1.1, 1.1.1.71), encoded by CLOSA_RS21495 and CLOSA_RS07570 and CLOSA_RS09250. KEGG R00754.
- D-Glucose <=> beta-D-Glucose in the cytosol. D-glucose 1-epimerase (EC 5.1.3.3), encoded by CLOSA_RS15365 and CLOSA_RS09480. KEGG R01602.

Subsystem: Glycolysis / Gluconeogenesis